Transport [c, lp] in Saccharomyces cerevisiae S288C
Subsystem of The Consensus Genome-Scale Metabolic Model of Yeast (hongzhonglu/digital_cell_course), a genome-scale metabolic model of Saccharomyces cerevisiae S288C. It holds 34 reactions.

- ergosterol [cytoplasm] <-> ergosterol [lipid particle]. ergosterol transport, no gene assigned.
- H+ [cytoplasm] <-> H+ [lipid particle]. H+ diffusion, no gene assigned.
- CoA [cytoplasm] <-> CoA [lipid particle]. coenzyme A: cytoplasm to LP, no gene assigned. PMID 22672422. MetaNetX ID curated (PR #220)
- palmitate [cytoplasm] <-> palmitate [lipid particle]. hexadecanoate (n-C16:0) transport, cytoplasm-lipid particle, no gene assigned.
- palmitoleate [cytoplasm] <-> palmitoleate [lipid particle]. hexadecenoate (n-C16:1) transport, cytoplasm-lipid particle, no gene assigned.
- stearate [cytoplasm] <-> stearate [lipid particle]. octadecanoate (n-C18:0) transport, cytoplasm-lipid particle, no gene assigned.
- oleate [cytoplasm] <-> oleate [lipid particle]. octadecenoate (n-C18:1) transport, cytoplasm-lipid particle, no gene assigned.
- lauroyl-CoA [cytoplasm] <-> lauroyl-CoA [lipid particle]. lauroyl-CoA transport, cytoplasm-lipid particle, no gene assigned.
- myristoyl-CoA [cytoplasm] <-> myristoyl-CoA [lipid particle]. myristoyl-CoA transport, cytoplasm-lipid particle, no gene assigned.
- palmitoyl-CoA [cytoplasm] <-> palmitoyl-CoA [lipid particle]. palmitoyl-CoA transport, cytoplasm-lipid particle, no gene assigned.
- palmitoleoyl-CoA(4-) [cytoplasm] <-> palmitoleoyl-CoA(4-) [lipid particle]. palmitoleoyl-CoA transport, cytoplasm-lipid particle, no gene assigned.
- stearoyl-CoA [cytoplasm] <-> stearoyl-CoA [lipid particle]. stearoyl-CoA transport, cytoplasm-lipid particle, no gene assigned.
- oleoyl-CoA [cytoplasm] <-> oleoyl-CoA [lipid particle]. oleoyl-CoA transport, cytoplasm-lipid particle, no gene assigned.
- glycerol 3-phosphate [cytoplasm] <-> glycerol 3-phosphate [lipid particle]. glycerol 3-phosphate transport, cytoplasm-lipid particle, no gene assigned.
- dihydroxyacetone phosphate [cytoplasm] <-> dihydroxyacetone phosphate [lipid particle]. dihydroxyacetone phosphate transport, cytoplasm-lipid particle, no gene assigned.
- NADPH [cytoplasm] <-> NADPH [lipid particle]. NADPH transport, cytoplasm-lipid particle, no gene assigned.
- NADP(+) [cytoplasm] <-> NADP(+) [lipid particle]. NADP(+) transport, cytoplasm-lipid particle, no gene assigned.
- ATP [cytoplasm] <-> ATP [lipid particle]. ATP transport, cytoplasm-lipid particle, no gene assigned.
- AMP [cytoplasm] <-> AMP [lipid particle]. AMP transport, cytoplasm-lipid particle, no gene assigned.
- diphosphate [cytoplasm] <-> diphosphate [lipid particle]. diphosphate transport, cytoplasm-lipid particle, no gene assigned.
- diglyceride (1-16:0, 2-16:1) [cytoplasm] <-> diglyceride (1-16:0, 2-16:1) [lipid particle]. diglyceride (1-16:0, 2-16:1) transport, cytoplasm-lipid particle, no gene assigned.
- diglyceride (1-16:1, 2-16:1) [cytoplasm] <-> diglyceride (1-16:1, 2-16:1) [lipid particle]. diglyceride (1-16:1, 2-16:1) transport, cytoplasm-lipid particle, no gene assigned.
- diglyceride (1-18:0, 2-16:1) [cytoplasm] <-> diglyceride (1-18:0, 2-16:1) [lipid particle]. diglyceride (1-18:0, 2-16:1) transport, cytoplasm-lipid particle, no gene assigned.
- diglyceride (1-18:1, 2-16:1) [cytoplasm] <-> diglyceride (1-18:1, 2-16:1) [lipid particle]. diglyceride (1-18:1, 2-16:1) transport, cytoplasm-lipid particle, no gene assigned.
- diglyceride (1-16:0, 2-18:1) [cytoplasm] <-> diglyceride (1-16:0, 2-18:1) [lipid particle]. diglyceride (1-16:0, 2-18:1) transport, cytoplasm-lipid particle, no gene assigned.
- diglyceride (1-16:1, 2-18:1) [cytoplasm] <-> diglyceride (1-16:1, 2-18:1) [lipid particle]. diglyceride (1-16:1, 2-18:1) transport, cytoplasm-lipid particle, no gene assigned.
- diglyceride (1-18:0, 2-18:1) [cytoplasm] <-> diglyceride (1-18:0, 2-18:1) [lipid particle]. diglyceride (1-18:0, 2-18:1) transport, cytoplasm-lipid particle, no gene assigned.
- diglyceride (1-18:1, 2-18:1) [cytoplasm] <-> diglyceride (1-18:1, 2-18:1) [lipid particle]. diglyceride (1-18:1, 2-18:1) transport, cytoplasm-lipid particle, no gene assigned.
- H2O [cytoplasm] <-> H2O [lipid particle]. H2O transport, cytoplasm-lipid particle, no gene assigned.
- glycerol [lipid particle] <-> glycerol [cytoplasm]. glycerol transport, lipid particle-cytoplasm, no gene assigned.
- docosanoyl-CoA [lipid particle] <-> docosanoyl-CoA [cytoplasm]. docosanoyl-CoA transport, lipid particle-cytoplasm, no gene assigned.
- tetracosanoyl-CoA [lipid particle] <-> tetracosanoyl-CoA [cytoplasm]. tetracosanoyl-CoA transport, lipid particle-cytoplasm, no gene assigned.
- hexacosanoyl-CoA [lipid particle] <-> hexacosanoyl-CoA [cytoplasm]. hexacosanoyl-CoA transport, lipid particle-cytoplasm, no gene assigned.
- farnesyl diphosphate [cytoplasm] <-> farnesyl diphosphate [lipid particle]. farnesyl diphosphate transport, no gene assigned. added after Gapfilling (PR #185); seed:rxn13290; unknown transporter